One subsystem of AGORA2 Bacteroides dorei CL02T12C06, a genome-scale metabolic model of Bacteroides dorei CL02T12C06, version 2.01: 31 reactions and 47 genes.

- chorismate + L-glutamine → 4-amino-4-deoxychorismate + L-glutamate in the cytosol. 4-amino-4-deoxychorismate synthase (EC 2.6.1.85), encoded by 997876.3.1105_22.peg or 997876.3.2497_21.peg.
- 4-amino-4-deoxychorismate → 4-Aminobenzoate + proton + Pyruvate in the cytosol. 4-aminobenzoate synthase (EC 4.1.3.38), encoded by 997876.3.1104.peg.
- 2-Amino-4-hydroxy-6-hydroxymethyl-7,8-dihydropteridine + 4-Aminobenzoate → Dihydropteroate + Water in the cytosol. dihydropteroate synthase (EC 2.5.1.15), encoded by (WP_007848600.1 or HMPREF1064_RS05470) or WP_007840655.1.
- ATP + Dihydropteroate + L-glutamate → ADP + 7,8-Dihydrofolate + proton + hydrogenphosphate in the cytosol. dihydrofolate synthase (EC 6.3.2.12), encoded by 997876.3.986_11_19.peg.
- 7,8-Dihydrofolate + Nicotinamide adenine dinucleotide phosphate ⇌ Folate + Nicotinamide adenine dinucleotide phosphate - reduced in the cytosol. dihydrofolate reductase (EC 1.5.1.3), encoded by WP_007845829.1 or GKD17_RS16540 or HMPREF1064_RS19185 or HMPREF1064_RS11150 or HMPREF1064_RS02260 or HMPREF1064_RS01360.
- 7,8-Dihydrofolate + proton + Nicotinamide adenine dinucleotide phosphate - reduced ⇌ Nicotinamide adenine dinucleotide phosphate + 5,6,7,8-Tetrahydrofolate in the cytosol. Dihydrofolate Reductase (EC 1.5.1.3), encoded by 997876.3.1181_12.peg or 997876.3.2974_12.peg or 997876.3.4967_12.peg or 997876.3.5162_12.peg.
- 5-formyltetrahydrofolate(2-) + L-glutamate ⇌ proton + N-Formyl-L-glutamate + 5,6,7,8-Tetrahydrofolate in the cytosol. 5-Formyltetrahydrofolate:L-glutamate N-formiminotransferase, encoded by HMPREF1064_RS13880 or fmt.
- ATP + L-glutamate + 5,6,7,8-Tetrahydrofolate → ADP + proton + hydrogenphosphate + Tetrahydrofolyl-[Glu](2) in the cytosol. TetrahydrofolateL-glutamate gamma-ligase (ADP-forming) (EC 6.3.2.17), encoded by 997876.3.986_11_19.peg.
- ATP + Formate + 5,6,7,8-Tetrahydrofolate → 10-Formyltetrahydrofolate + ADP + hydrogenphosphate in the cytosol. Formate-Tetrahydrofolate Ligase (EC 6.3.2.17), encoded by GKD17_RS09410 or HMPREF1064_RS06585.
- 10-Formyltetrahydrofolate + ATP + 4 L-glutamate → 10-formyltetrahydrofolate-[Glu](5) + ADP + 3 Water + proton + hydrogenphosphate in the cytosol. Folylpolyglutamate Synthetase (10Fthf) (EC 6.3.2.17), encoded by (GKD17_RS05030 or HMPREF1064_RS20120) and HMPREF1064_RS20120.
- 10-Formyltetrahydrofolate + Water → Formate + proton + 5,6,7,8-Tetrahydrofolate in the cytosol. formyltetrahydrofolate deformylase (EC 3.5.1.10), encoded by purU or HMPREF1064_RS12045.
- 5-Formiminotetrahydrofolate + L-glutamate ⇌ N-Formimidoyl-L-glutamate + proton + 5,6,7,8-Tetrahydrofolate in the cytosol. Glutamate formiminotransferase (EC 2.1.2.5) @ Glutamate formyltransferase, encoded by (WP_007846895.1 or HMPREF1064_RS04085) or (HMPREF1064_RS13880 or fmt).
- Glycine + Nicotinamide adenine dinucleotide + 5,6,7,8-Tetrahydrofolate → Carbon dioxide + 5,10-Methylenetetrahydrofolate + Nicotinamide adenine dinucleotide - reduced + Ammonium in the cytosol. Glycine Cleavage System (EC 2.1.2.10), encoded by HMPREF1064_RS16525 or purN.
- 5-Methyltetrahydrofolate + Nicotinamide adenine dinucleotide phosphate ⇌ 2 proton + 5,10-Methylenetetrahydrofolate + Nicotinamide adenine dinucleotide phosphate - reduced in the cytosol. methylenetetrahydrofolate reductase NADPH2 (EC 1.5.1.20), encoded by HMPREF1064_RS03390 or HMPREF1064_RS07430.
- 5,10-Methylenetetrahydrofolate + Nicotinamide adenine dinucleotide phosphate ⇌ 5,10-Methenyltetrahydrofolate + Nicotinamide adenine dinucleotide phosphate - reduced in the cytosol. Methylenetetrahydrofolate Dehydrogenase (NADP) (EC 1.5.1.5), encoded by HMPREF1064_RS19465 and HMPREF1064_RS19465.
- 5-formyltetrahydrofolate(2-) + proton ⇌ Water + 5,10-Methenyltetrahydrofolate in the cytosol. aminomethyltransferase, encoded by HMPREF1064_RS16525 or purN.
- 5-Formiminotetrahydrofolate + 2 proton ⇌ 5,10-Methenyltetrahydrofolate + Ammonium in the cytosol. Formiminotetrahydrofolate Cyclodeaminase (Ec 4.3.1.4) (EC 3.2.1.18), encoded by HMPREF1064_RS04095.
- Water + 5,10-Methenyltetrahydrofolate ⇌ 10-Formyltetrahydrofolate + proton in the cytosol. Methenyltetrahydrofolate Cyclohydrolase (EC 3.5.4.9), encoded by (HMPREF1064_RS06585 or GKD17_RS09410) or (HMPREF1064_RS19465 and HMPREF1064_RS19465).
- N2-Formyl-N1-(5-phospho-D-ribosyl)glycinamide + 2 proton + 5,6,7,8-Tetrahydrofolate ⇌ N1-(5-Phospho-D-ribosyl)glycinamide + Water + 5,10-Methenyltetrahydrofolate in the cytosol. rxn03005, encoded by purN or HMPREF1064_RS16525.
- 2-Amino-4-hydroxy-6-hydroxymethyl-7,8-dihydropteridine diphosphate + 4-Aminobenzoate → Dihydropteroate + Diphosphate in the cytosol. dihydropteroate synthase (EC 2.5.1.15), encoded by 997876.3.4262.peg.
- 7,8-dihydroneopterin 3-triphosphate(4-) + 3 Water → Dihydroneopterin + 2 proton + 3 hydrogenphosphate in the cytosol. alkaline phosphatase (Dihydroneopterin) (EC 3.1.3.1), encoded by GKD17_RS06795 or WP_007851359.1 or GKD17_RS18060 or HMPREF1064_RS10215 or HMPREF1064_RS21480.
- Dihydroneopterin → 2-Amino-4-hydroxy-6-hydroxymethyl-7,8-dihydropteridine + glycolaldehyde in the cytosol. dihydroneopterin aldolase (EC 4.1.2.25), encoded by 997876.3.2388_7.peg.
- 2-Amino-4-hydroxy-6-hydroxymethyl-7,8-dihydropteridine + ATP → 2-Amino-4-hydroxy-6-hydroxymethyl-7,8-dihydropteridine diphosphate + AMP + proton in the cytosol. 2-amino-4-hydroxy-6-hydroxymethyldihydropteridine diphosphokinase (EC 2.7.6.3), encoded by 997876.3.1622.peg or 997876.3.3513.peg.
- meso-2,6-Diaminoheptanedioate + Water + Nicotinamide adenine dinucleotide phosphate ⇌ proton + L-2-Amino-6-oxopimelate + Nicotinamide adenine dinucleotide phosphate - reduced + Ammonium in the cytosol. Meso-diaminopimelate D-dehydrogenase (EC 1.4.1.16), encoded by 997876.3.2743.peg.
- 7,8-dihydroneopterin 3-triphosphate(4-) + Water → Dihydroneopterin monophosphate + proton + Diphosphate in the cytosol. Dihydroneopterin triphosphate pyrophosphatase (EC 3.6.1.-), no gene assigned.
- Dihydroneopterin monophosphate + Water → Dihydroneopterin + hydrogenphosphate in the cytosol. Dihydroneopterin monophosphate dephosphorylase (EC 3.6.1.-), no gene assigned.
- 5-formyltetrahydrofolate(2-) + ATP → ADP + 5,10-Methenyltetrahydrofolate + hydrogenphosphate in the cytosol. 5-Formethyltetrahydrofolate Cyclo-Ligase (EC 6.3.3.2), encoded by (HMPREF1064_RS21770 or GKD17_RS07335) or guaA.
- GTP + Water → Formamidopyrimidine nucleoside triphosphate in the cytosol. GTP 7, 8-8, 9-Dihydrolase (EC 3.5.4.16), encoded by HMPREF1064_RS05720.
- Formamidopyrimidine nucleoside triphosphate + Water → 2,5-Diaminopyrimidine nucleoside triphosphate + Formate + proton in the cytosol. Formamidopyrimidine Nucleoside Triphosphate 7, 8-8, 9-Dihydrolase (EC 3.5.4.16), encoded by HMPREF1064_RS05720.
- 2,5-Diaminopyrimidine nucleoside triphosphate → 2,5-Diamino-6-(5-triphosphoryl-3,4-trihydroxy-2-oxopentyl)- amino-4-oxopyrimidine in the cytosol. GTP 7, 8-8, 9-Dihydrolase (EC 3.5.4.16), encoded by HMPREF1064_RS05720.
- 7,8-dihydroneopterin 3-triphosphate(4-) + Water → 2,5-Diamino-6-(5-triphosphoryl-3,4-trihydroxy-2-oxopentyl)- amino-4-oxopyrimidine in the cytosol. 2-Amino-4-Hydroxy-6- (Erythro-1, 2, 3-Trihydroxypropyl) Dihydropteridine Triphosphate 7, 8-8, 9-Dihydrolase (EC 3.5.4.16), encoded by HMPREF1064_RS05720.

Genes: HMPREF1064_RS13880, fmt, 997876.3.1104.peg, 997876.3.1105_22.peg, 997876.3.2497_21.peg, GKD17_RS06795, WP_007851359.1, GKD17_RS18060, HMPREF1064_RS10215, HMPREF1064_RS21480, 997876.3.2743.peg, WP_007845829.1, GKD17_RS16540, HMPREF1064_RS19185, HMPREF1064_RS11150, HMPREF1064_RS02260, HMPREF1064_RS01360, 997876.3.1181_12.peg, 997876.3.2974_12.peg, 997876.3.4967_12.peg, 997876.3.5162_12.peg, 997876.3.986_11_19.peg, 997876.3.2388_7.peg, WP_007848600.1, HMPREF1064_RS05470, WP_007840655.1, 997876.3.4262.peg, HMPREF1064_RS16525, purN, HMPREF1064_RS04095, GKD17_RS05030, HMPREF1064_RS20120, HMPREF1064_RS21770, GKD17_RS07335, guaA, purU, HMPREF1064_RS12045, GKD17_RS09410, HMPREF1064_RS06585, WP_007846895.1, HMPREF1064_RS04085, 997876.3.1622.peg, 997876.3.3513.peg, HMPREF1064_RS03390, HMPREF1064_RS07430, HMPREF1064_RS19465, HMPREF1064_RS05720

Subsystem: Folate metabolism